AGORA2 Clostridium botulinum Ba4 str 657: Thiamine metabolism
Organism: Clostridium botulinum Ba4 str 657
12 reactions and 22 genes.

reaction | equation | compartment | EC | gene rule | PMID
AHMMPS: 4-amino-5-hydroxymethyl-2-methylpyrimidine synthetase | 5-amino-1-(5-phospho-D-ribosyl)imidazole + H2O → 4-Amino-5-hydroxymethyl-2-methylpyrimidine + glycolaldehyde + 0.5 O2 + phosphate | cytosol | - | CLJ_RS16645 | -
HMPK1: hydroxymethylpyrimidine kinase (ATP) | 4-Amino-5-hydroxymethyl-2-methylpyrimidine + ATP → 4-Amino-2-methyl-5-phosphomethylpyrimidine + ADP + H+ | cytosol | 2.7.1.49 | CLJ_RS03955 or CLJ_RS05430 | -
PMPK: phosphomethylpyrimidine kinase | 4-Amino-2-methyl-5-phosphomethylpyrimidine + ATP → 2-Methyl-4-amino-5-hydroxymethylpyrimidine diphosphate + ADP | cytosol | 2.7.4.7 | 515621.3.1058_18.peg or 515621.3.770_18.peg | -
TMPPP: thiamine-phosphate diphosphorylase | 2-Methyl-4-amino-5-hydroxymethylpyrimidine diphosphate + 4-Methyl-5-(2-phosphoethyl)-thiazole + H+ → Diphosphate + Thiamin monophosphate | cytosol | 2.5.1.3 | CLJ_RS03945 | -
TMPPP_1: Thiamine-phosphate diphosphorylase | 2-Methyl-4-amino-5-hydroxymethylpyrimidine diphosphate + 4-Methyl-5-[2-(phosphonooxy)ethyl]-1,3-thiazole-2-carboxylate + 2 H+ ⇌ CO2 + Diphosphate + Thiamin monophosphate | cytosol | - | 515621.3.768_5.peg | -
AMPMS2: 4-amino-2-methyl-5-phosphomethylpyrimidine synthetase | 5-amino-1-(5-phospho-D-ribosyl)imidazole + H2O + NAD+ → 4-Amino-2-methyl-5-phosphomethylpyrimidine + 2 Formate + 3 H+ + NADH | cytosol | - | - | -
AMPMS3: 4-amino-2-methyl-5-phosphomethylpyrimidine synthetase | 5-amino-1-(5-phospho-D-ribosyl)imidazole + S-Adenosyl-L-methionine → 4-Amino-2-methyl-5-phosphomethylpyrimidine + carbon monoxide + 5-Deoxyadenosine + Formate + 2 H+ + L-methionine | cytosol | - | 515621.3.3358_16.peg | -
THMTP: Thiamine-Triphosphatase | H2O + thiamine(1+) triphosphate(4-) → H+ + phosphate + Thiamine diphosphate | cytosol | 3.6.1.28 | WP_024931938.1 | -
THZPSN: thiazole phosphate synthesis | ATP + L-cysteine + 1-deoxy-D-xylulose 5-phosphate + L-tyrosine → 4-Hydroxy-benzyl alcohol + 4-Methyl-5-(2-phosphoethyl)-thiazole + L-alanine + AMP + CO2 + H2O + H+ + Diphosphate | cytosol | - | (CLJ_RS03455 or CLJ_RS07400 or CLJ_RS20630 or CLJ_RS14855 or WP_003361816.1 or WP_003361140.1) and unknown genes | -
TMDPK: Thiamin Pyrophosphokinase (Ec 2.7.6.2) | ATP + Thiamin → AMP + H+ + Thiamine diphosphate | cytosol | 2.7.6.2 | CLJ_RS14515 | -
TMN: thiaminase | H2O + Thiamin → 4-Amino-5-hydroxymethyl-2-methylpyrimidine + 4-Methyl-5-(2-hydroxyethyl)-thiazole + H+ | cytosol | 3.5.99.2 | CLJ_RS16155 or WP_003357727.1 | -
HETZK: hydroxyethylthiazole kinase | 4-Methyl-5-(2-hydroxyethyl)-thiazole + ATP → 4-Methyl-5-(2-phosphoethyl)-thiazole + ADP + H+ | cytosol | 2.7.1.50 | CLJ_RS13290 or CLJ_RS03950 or WP_003361985.1 or WP_003359664.1 | -